One subsystem of KBase model GCF_000222485.1, a genome-scale metabolic model of Cyclobacterium marinum DSM 745: 9 reactions and 10 genes.
The model file names no subsystems; reactions are grouped by the subsystem or pathway that their identifiers have in BiGG, VMH, KEGG or MetaCyc, so a group may be only a fragment of its pathway.

reaction | equation | compartment | EC | gene rule | PMID
Cob(1)alamin transport via ABC system | H2O [cytosol] + ATP [cytosol] + Cbl [extracellular space] → ADP [cytosol] + Phosphate [cytosol] + H+ [cytosol] + Cbl [cytosol] | several | 3.6.3.33 | CYCMA_RS15965 | -
Na+/glutamate symport | L-Glutamate [extracellular space] + Na+ [extracellular space] ⇌ L-Glutamate [cytosol] + Na+ [cytosol] | several | - | (CYCMA_RS22525 and CYCMA_RS00230) or CYCMA_RS14845 | -
D-gluconate transport via proton symport, reversible | H+ [extracellular space] + GLCN [extracellular space] ⇌ H+ [cytosol] + GLCN [cytosol] | several | - | CYCMA_RS06390 | -
arginine/ornithine antiporter | L-Arginine [extracellular space] + Ornithine [cytosol] ⇌ L-Arginine [cytosol] + Ornithine [extracellular space] | several | - | CYCMA_RS14595 | -
D-xylose transport in via proton symport | H+ [extracellular space] + Xylose [extracellular space] ⇌ H+ [cytosol] + Xylose [cytosol] | several | - | CYCMA_RS24190 and CYCMA_RS04410 | -
D-glucuronate transport via proton symport, reversible | H+ [extracellular space] + Glucuronate [extracellular space] ⇌ H+ [cytosol] + Glucuronate [cytosol] | several | 2.A.1.14.- | CYCMA_RS11580 | -
D-galacturonate transport via proton symport, reversible | H+ [extracellular space] + D-Galacturonate [extracellular space] ⇌ H+ [cytosol] + D-Galacturonate [cytosol] | several | 2.A.1.14.- | CYCMA_RS11580 | -
L-rhamnose transport via proton symport | H+ [extracellular space] + L-Rhamnose [extracellular space] ⇌ H+ [cytosol] + L-Rhamnose [cytosol] | several | - | CYCMA_RS15810 | -
manganese transport in via proton symport | Mn2+ [extracellular space] + H+ [extracellular space] → Mn2+ [cytosol] + H+ [cytosol] | several | 2.A.55.-.- | - | -

Genes: CYCMA_RS15965, CYCMA_RS22525, CYCMA_RS00230, CYCMA_RS14845, CYCMA_RS06390, CYCMA_RS14595, CYCMA_RS24190, CYCMA_RS04410, CYCMA_RS11580, CYCMA_RS15810

Subsystem: Transport, Inner Membrane